SRR9220450.asm1 (Gibbons-Lab/2021_microbiome_course_data): Lysine metabolism
Organism: an organism or community that the file does not name
11 reactions and 11 genes.
The model file names no subsystems; reactions are grouped by the subsystem or pathway that their identifiers have in BiGG, VMH, KEGG or MetaCyc, so a group may be only a fragment of its pathway.

1. 5-aminopentanoate:2-oxoglutarate aminotransferase, EC 2.6.1.48
   5-Aminopentanoate + 2-Oxoglutarate ⇌ L-Glutamate + 5-Oxopentanoate  (cytosol)
   Genes: k141_118_506
   Rhea 10212, 10213; KEGG R02274; MetaNetX MNXR95904

2. Glutarate-semialdehyde:NAD+ oxidoreductase, EC 1.2.1.20
   H2O + Nicotinamide adenine dinucleotide + 5-Oxopentanoate ⇌ Glutarate + 2 H+ + Nicotinamide adenine dinucleotide - reduced  (cytosol)
   Genes: k141_118_507 or k141_68_22
   Rhea 12064, 12065; KEGG R02401; MetaNetX MNXR102248

3. Glutaryl-CoA synthetase, EC 6.2.1.6
   ATP + Coenzyme A + Glutarate → ADP + Glutaryl-CoA mitochondria + Phosphate  (cytosol)
   Genes: k141_41_126
   Rhea 14169, 14170; KEGG R02402; MetaNetX MNXR100212

4. Glutaryl CoAdihydrolipoamide S succinyltransferase, EC 2.3.1.61
   S-Glutaryldihydrolipoamide + Coenzyme A ⇌ Dihydrolipoamide + Glutaryl-CoA mitochondria  (cytosol)
   Genes: k141_41_123 or k141_41_124
   MetaNetX MNXR100213

5. Glutaryl-CoA dehydrogenase (citosol), EC 1.3.8.6, 1.3.99.7
   Flavin adenine dinucleotide oxidized + Glutaryl-CoA mitochondria + H+ → Crotonoyl-CoA + CO2 + Flavin adenine dinucleotide reduced  (cytosol)
   Genes: k141_75_32
   Rhea 13389, 13390; KEGG R02487; MetaNetX MNXR100293

6. Glutarate hydroxylase
   2-Oxoglutarate + Glutarate + O2 → (S)-2-Hydroxyglutarate + CO2 + Succinate  (cytosol)
   Genes: k141_118_509

7. Lysine racemase, EC 5.1.1.5, 5.1.1.9
   L-Lysine ⇌ D-Lysine  (cytosol)
   Genes: k141_109_47
   Rhea 22864, 22865; KEGG R00460; MetaNetX MNXR101263

8. D Amino acid dehydrogenase
   Flavin adenine dinucleotide oxidized + H2O + D-Lysine → 6-Amino-2-oxohexanoate + Flavin adenine dinucleotide reduced + Ammonium  (cytosol)
   Genes: k141_34_17

9. D Lysine2 oxoglutarate aminotransferase
   2-Oxoglutarate + D-Lysine ⇌ 6-Amino-2-oxohexanoate + D-Glutamate  (cytosol)
   Genes: k141_109_48
   Rhea 30875, 30876; MetaNetX MNXR97506

10. D Lysinepyruvate aminotransferase
   D-Lysine + Pyruvate ⇌ 6-Amino-2-oxohexanoate + D-Alanine  (cytosol)
   Genes: k141_109_48
   MetaNetX MNXR97507

11. 2 Oxoadipatelipoamde 2 oxidoreductase decarboxylating and acceptor succinylating, EC 1.2.4.2
   2 Oxoadipate + H+ + Lipoamide → S-Glutaryldihydrolipoamide + CO2  (cytosol)
   Genes: k141_41_124
   MetaNetX MNXR102246

Genes: k141_118_506, k141_34_17, k141_109_48, k141_41_126, k141_41_123, k141_41_124, k141_118_509, k141_75_32, k141_109_47, k141_118_507, k141_68_22